Pentose phosphate pathway in Arabidopsis thaliana
Subsystem of Model Exported from COBRA Toolbox (emilpaulitz/PCM), a genome-scale metabolic model of Arabidopsis thaliana. It holds 10 reactions and 6 genes.

reaction | equation | compartment | EC | gene rule | PMID
6-Phosphogluconolactonase | H2O, water + Glucono-delta-lactone-6-phosphate -> H+, proton + 6-Phospho-D-gluconate | chloroplast | 3.1.1.31 | LOC4347654 | -
ATP:D-fructose-6-phosphate 1-phosphotransferase | Adenosine 5-triphosphate + H+, proton + D-Fructose 6-phosphate -> Adenosine 5-diphosphate + Fructose 1,6-bisphosphate | chloroplast | 2.7.1.11 | LOC4348582 | -
D-Ribose 1,5-phosphomutase | alpha-D-Ribose 1-phosphate <-> 2 H+, proton + D-Ribose 5-phosphate | chloroplast | 5.4.2.2 | PGM [At5g51820] | -
6PG dehydrogenase | NAD+ + 6-Phospho-D-gluconate <-> NADH + CO2, carbon dioxide + Ribulose 5-phosphate | chloroplast | 1.1.1.44 | LOC4350528 | -
6PG dehydrogenase | NADP+ + 6-Phospho-D-gluconate <-> NADPH + CO2, carbon dioxide + Ribulose 5-phosphate | chloroplast | 1.1.1.44 | LOC4350528 | -
D-glyceraldehyde 3-phosphate:NADP+ oxidoreductase | H2O, water + NADP+ + Glyceraldehyde 3-phosphate -> NADPH + 2 H+, proton + 3-Phosphoglycerate | chloroplast | 1.2.1.9, 1.2.1.90 | - | -
beta-D-glucose:NAD+ 1-oxoreductase | NAD+ + beta-D-Glucose -> NADH + H+, proton + D-Glucono-1,5-lactone | chloroplast | 1.1.1.47 | GRMZM2G177077_T01.CDS | -
D-glucono-1,5-lactone lactonohydrolase | H2O, water + D-Glucono-1,5-lactone -> D-Gluconic acid | chloroplast | 3.1.1.17 | - | -
ATP:D-gluconate 6-phosphotransferase | Adenosine 5-triphosphate + D-Gluconic acid -> Adenosine 5-diphosphate + 2 H+, proton + 6-Phospho-D-gluconate | chloroplast | 2.7.1.12 | Potri.019G048200 | -
beta-D-glucose:NADP+ 1-oxoreductase | NADP+ + beta-D-Glucose -> NADPH + H+, proton + D-Glucono-1,5-lactone | chloroplast | 1.1.1.47 | GRMZM2G177077_T01.CDS | -

Genes: LOC4348582, LOC4350528, LOC4347654, PGM, GRMZM2G177077_T01.CDS, Potri.019G048200